# Cardiolipin Biosynthesis CL(i-15:0/19:0/25:0/25:0) (SMP0245804, PW247560)

Organism: Homo sapiens
Category: Metabolite Pathway / Metabolic

## Summary
Cardiolipin (CL) is an important component of the inner mitochondrial membrane where it constitutes about 20% of the total lipid composition. It is essential for the optimal function of numerous enzymes that are involved in mitochondrial energy metabolism (Wikipedia). Cardiolipin biosynthesis occurs mainly in the mitochondria, but there also exists an alternative synthesis route for CDP-diacylglycerol that takes place in the endoplasmic reticulum. This second route may supplement this pathway. All membrane-localized enzymes are coloured dark green in the image. First, dihydroxyacetone phosphate (or glycerone phosphate) from glycolysis is used by the cytosolic enzyme glycerol-3-phosphate dehydrogenase [NAD(+)] to synthesize sn-glycerol 3-phosphate. Second, the mitochondrial outer membrane enzyme glycerol-3-phosphate acyltransferase esterifies an acyl-group to the sn-1 position of sn-glycerol 3-phosphate to form 1-acyl-sn-glycerol 3-phosphate (lysophosphatidic acid or LPA). Third, the enzyme 1-acyl-sn-glycerol-3-phosphate acyltransferase converts LPA into phosphatidic acid (PA or 1,2-diacyl-sn-glycerol 3-phosphate) by esterifying an acyl-group to the sn-2 position of the glycerol backbone. PA is then transferred to the inner mitochondrial membrane to continue cardiolipin synthesis. Fourth, magnesium-dependent phosphatidate cytidylyltransferase catalyzes the conversion of PA into CDP-diacylglycerol. Fifth, CDP-diacylglycerol--glycerol-3-phosphate 3-phosphatidyltransferase synthesizes phosphatidylglycerophosphate (PGP). Sixth, phosphatidylglycerophosphatase and protein-tyrosine phosphatase dephosphorylates PGP to form phosphatidylglycerol (PG). Last, cardiolipin synthase catalyzes the synthesis of cardiolipin by transferring a phosphatidyl group from a second CDP-diacylglycerol to PG. It requires a divalent metal cation cofactor.

## Reactions among these elements
1. Dihydroxyacetone phosphate + NADH => Glycerol 3-phosphate + NAD; catalysed by Glycerol-3-phosphate dehydrogenase [NAD(+)], cytoplasmic (GPD1)
2. Isopentadecanoyl-CoA + Glycerol 3-phosphate => Coenzyme A + LysoPA(i-15:0/0:0); catalysed by Glycerol-3-phosphate acyltransferase

## Proteins
Glycerol-3-phosphate dehydrogenase [NAD(+)], cytoplasmic (GPD1, P21695); 1-Acyl-sn-glycerol-3-phosphate acyltransferase epsilon (AGPAT5, Q9NUQ2); Phosphatidate cytidylyltransferase 2 (CDS2, O95674); CDP-diacylglycerol--glycerol-3-phosphate 3-phosphatidyltransferase, mitochondrial (PGS1, Q32NB8); Phosphatidylglycerophosphatase and protein-tyrosine phosphatase 1 (PTPMT1, Q8WUK0); Cardiolipin synthase (CRLS1, Q9UJA2); Glycerol-3-phosphate acyltransferase

## Genes in the diagram
GPAM

## Metabolites
CDP-DG(25:0/25:0); Coenzyme A; Cytidine monophosphate; Cytidine triphosphate; Dihydroxyacetone phosphate; Glycerol 3-phosphate; Hydrogen Ion; Isopentadecanoyl-CoA; LysoPA(i-15:0/0:0); NAD; NADH; Nonadecanoyl-CoA; PG(16:0/16:0); Phosphate; Pyrophosphate; Water

## References
PMID 16678169, PMID 21173190, PMID 22409430, PMID 16460752, PMID 24549054, PMID 7772607, PMID 14702039, PMID 17974005